One subsystem of HOT1A3_ProkkaAnnotation_nogap_model_SEED_model (wosnat/HOT1A3-model), a genome-scale metabolic model of an organism or community that the file does not name: 3 reactions and 2 genes.
The model file names no subsystems; reactions are grouped by the subsystem or pathway that their identifiers have in BiGG, VMH, KEGG or MetaCyc, so a group may be only a fragment of its pathway.

reaction | equation | compartment | EC | gene rule | PMID
beta-D-Galactosyl-1,4-beta-D-glucosylceramide galactohydrolase | H2O + LacCer <=> Galactose + Glucocerebroside | cytosol_0 | 3.2.1.23 | ACZ81_RS01185 | -
Digalactosylceramide galactohydrolase | H2O + Digalactosylceramide <=> Galactose + Cerebroside | cytosol_0 | 3.2.1.22 | ACZ81_RS01000 | -
beta-D-Galactosyl-1,4-beta-D-glucosylceramide galactohydrolase | H2O + LacCer <=> beta D-Galactose + Glucocerebroside | cytosol_0 | 3.2.1.23 | ACZ81_RS01185 | -

Subsystem: Sphingolipid metabolism